# Streptomycin biosynthesis - Staphylococcus aureus 08BA02176 (LA-MRSA)
KEGG pathway saub00521
Organism: Staphylococcus aureus 08BA02176 (LA-MRSA) (Prokaryotes > Bacteria > Bacilli > Staphylococcus)
Genes are placed on KEGG's reference pathway by orthology. The organism may not use every step.
Class: Metabolism > Biosynthesis of other secondary metabolites

## Reactions
  D-Glucose 1-phosphate <=> D-Glucose 6-phosphate (R08639, EC 5.4.2.2). Catalysed by phosphoglucomutase: C248_2548.
  1D-myo-Inositol 3-phosphate => myo-Inositol. 1D-myo-Inositol 3-phosphate + H2O <=> myo-Inositol + Orthophosphate (R01187, EC 3.1.3.25). Catalysed by myo-inositol-1(or 4)-monophosphatase: C248_1134, C248_2353.
  D-Glucose => D-Glucose 6-phosphate. ATP + D-Glucose <=> ADP + D-Glucose 6-phosphate (R00299, EC 2.7.1.2). Catalysed by glucokinase: glkA (C248_1590).
